One subsystem of SGB_006 (petemeng/metagenomics-best-practices), a genome-scale metabolic model of an organism or community that the file does not name: 3 reactions and 3 genes.

1. vanillin:NAD oxidoreductase, EC 1.2.1.67
   H2O + NAD + Vanillin -> 2 H+ + NADH + Vanillate  (cytosol)
   Genes: SGB_006__k141_37182_3 or SGB_006__k141_39141_5 or SGB_006__k141_42288_2

2. G6PDH1, EC 1.2.1.67
   NAD + D-glucose-6-phosphate -> H+ + NADH + 6-phospho-D-glucono-1-5-lactone  (cytosol)

3. Vanillin: NAD oxidoreductase (34dhbald), EC 1.2.1.67
   H2O + NAD + Protocatechualdehyde <-> H+ + NADH + Protocatechuate  (cytosol)
   Genes: SGB_006__k141_37182_3 or SGB_006__k141_39141_5 or SGB_006__k141_42288_2

Genes: SGB_006__k141_37182_3, SGB_006__k141_39141_5, SGB_006__k141_42288_2

Subsystem: vanillin and vanillate degradation II